AGORA2 Salmonella enterica subsp enterica serovar Montevideo str CT 02035278: Fatty acid oxidation
Organism: Salmonella enterica subsp enterica serovar Montevideo str CT 02035278
10 reactions and 4 genes.

reaction | equation | compartment | EC | gene rule | PMID
acetyl-CoA C-acyltransferase (butanoyl-CoA) (r) | Acetyl-CoA + Butanoyl-CoA <=> 3-Oxohexanoyl-CoA + CoA | cytosol | 2.3.1.16 | SEEM5278_RS46165 or SEEM5278_RS46165 | -
acetyl-CoA C-acyltransferase (hexanoyl-CoA) (r) | Acetyl-CoA + Hexanoyl-CoA (n-C6:0CoA) <=> 3-Oxooctanoyl-CoA + CoA | cytosol | 2.3.1.16 | SEEM5278_RS46165 | -
acetyl-CoA C-acyltransferase (octanoyl-CoA) (r) | Acetyl-CoA + Octanoyl-CoA (n-C8:0CoA) <=> 3-Oxodecanoyl-CoA + CoA | cytosol | 2.3.1.16 | SEEM5278_RS46165 | -
acetyl-CoA C-acyltransferase (decanoyl-CoA) (r) | Acetyl-CoA + Decanoyl-CoA (n-C10:0CoA) <=> 3-Oxododecanoyl-CoA + CoA | cytosol | 2.3.1.16 | SEEM5278_RS46165 | -
acetyl-CoA C-acyltransferase (dodecanoyl-CoA) (r) | Acetyl-CoA + Dodecanoyl-CoA (n-C12:0CoA) <=> 3-Oxotetradecanoyl-CoA + CoA | cytosol | 2.3.1.16 | SEEM5278_RS46165 | -
acetyl-CoA C-acyltransferase (tetradecanoyl-CoA) (r) | Acetyl-CoA + Tetradecanoyl-CoA (n-C14:0CoA) <=> 3-oxopalmitoyl-CoA(4-) + CoA | cytosol | 2.3.1.16 | SEEM5278_RS46165 | -
Acetyl Coenzyme A Acp Transacylase | acyl carrier protein + Acetyl-CoA <=> Acetyl-ACP + CoA | cytosol | 2.3.1.38 | SEEM5278_RS35410 and unknown gene | -
Butyrobetainyl-CoA conversion to crotonobetainyl-CoA | gamma-butyrobetainyl-CoA + NAD+ <=> crotonobetainyl-CoA + H+ + NADH | cytosol | - | - | -
crotonobetainyl-CoA: carnitine CoA transferase | L-Carnitine + crotonobetainyl-CoA <=> L-Carnitinyl-CoA + crotonobetaine | cytosol | 2.8.3.21 | SEEM5278_RS28905 | -
Malonyl Coenzyme A-Acp Transacylase | acyl carrier protein + Malonyl-CoA <=> CoA + Malonyl-[acyl-carrier protein] | cytosol | 2.3.1.85 | SEEM5278_RS35395 | -